AGORA2 Streptococcus agalactiae str Gottschalk 2864: Fatty acid biosynthesis
Organism: Streptococcus agalactiae str Gottschalk 2864
3 reactions and 1 gene.

- 3-Hydroxy-OPC4-CoA + NAD+ <=> 3-Oxo-OPC4-CoA + H+ + NADH in the cytosol. 3-Hydroxy-OPC4-CoA :NAD+ Oxidoreductase, encoded by SAG0212_RS113890.
- 3-Hydroxy-OPC6-CoA + NAD+ <=> 3-Oxo-OPC6-CoA + H+ + NADH in the cytosol. 3-Hydroxy-OPC6-CoA:NAD+ Oxidoreductase, encoded by SAG0212_RS113890.
- 3-Hydroxy-OPC8-CoA + NAD+ <=> 3-Oxo-OPC8-CoA + H+ + NADH in the cytosol. 3-Hydroxy-OPC8-CoA:NAD+ Oxidoreductase, encoded by SAG0212_RS113890.